Organism: Bos taurus
Category: Metabolic

## Reactions
1. NADH + Dihydroxyacetone phosphate + Hydrogen Ion => NAD + Glycerol 3-phosphate; enzyme: Glycerol-3-phosphate dehydrogenase [NAD(+)], cytoplasmic (GPD1)
2. Docosanoyl-CoA + Glycerol 3-phosphate => Coenzyme A + LPA(22:0/0:0); enzyme: Dihydroxyacetone phosphate acyltransferase (GNPAT)
3. Transport: LPA(22:0/0:0) [Mitochondrial Outer Membrane] => LPA(22:0/0:0) [Endoplasmic Reticulum Membrane]
4. Isopentadecanoyl-CoA + LPA(22:0/0:0) => Coenzyme A + PA(22:0/i-15:0); enzyme: 1-acyl-sn-glycerol-3-phosphate acyltransferase alpha (AGPAT1)
5. PA(22:0/i-15:0) + Water => DG(22:0/i-15:0/0:0) + Phosphate; enzyme: Lipin 1 (LPIN1)
6. Isooctadecanoyl-CoA + DG(22:0/i-15:0/0:0) => TG(22:0/i-15:0/i-18:0) + Coenzyme A; enzyme: Diacylglycerol O-acyltransferase 1 (DGAT1)

## Linked pathways
Glycolysis via Dihydroxyacetone phosphate

## Proteins
Glycerol-3-phosphate dehydrogenase [NAD(+)], cytoplasmic (GPD1, Q5EA88); Dihydroxyacetone phosphate acyltransferase (GNPAT, A4IF87); Lipin 1 (LPIN1, E1BPE8); Diacylglycerol O-acyltransferase 1 (DGAT1, Q8MK44); 1-acyl-sn-glycerol-3-phosphate acyltransferase alpha (AGPAT1, Q95JH2)

## Metabolites
Coenzyme A; DG(22:0/i-15:0/0:0); Dihydroxyacetone phosphate; Docosanoyl-CoA; Glycerol 3-phosphate; Hydrogen Ion; Isooctadecanoyl-CoA; Isopentadecanoyl-CoA; LPA(22:0/0:0); NAD; NADH; PA(22:0/i-15:0); Phosphate; TG(22:0/i-15:0/i-18:0); Water

## Summary
A triglyceride (TG, triacylglycerol, TAG, or triacylglyceride) is an ester derived from glycerol and three fatty acids. Triglycerides are the main constituents of body fat in humans and other animals, as well as vegetable fat. They are also present in the blood to enable the bidirectional transference of adipose fat and blood glucose from the liver, and are a major component of human skin oils (Wikipedia). De novo biosynthesis of triglycerides is also known as the phosphatidic acid pathway, and it is mainly associated with the liver and adipose tissue. All membrane-localized enzymes are coloured dark green in the image. First, dihydroxyacetone phosphate (or glycerone phosphate) from glycolysis is used by the cytosolic enzyme glycerol-3-phosphate dehydrogenase [NAD(+)] to synthesize sn-glycerol 3-phosphate. Second, the mitochondrial outer membrane enzyme glycerol-3-phosphate acyltransferase esterifies an acyl-group to the sn-1 position of sn-glycerol 3-phosphate to form 1-acyl-sn-glycerol 3-phosphate (lysophosphatidic acid or LPA). The next three steps are localized to the endoplasmic reticulum membrane. The enzyme 1-acyl-sn-glycerol-3-phosphate acyltransferase converts LPA into phosphatidic acid (1,2-diacyl-sn-glycerol 3-phosphate) by esterifying an acyl-group to the sn-2 position of the glycerol backbone. Next, magnesium-dependent phosphatidate phosphatase catalyzes the conversion of phosphatidic acid into diacylglycerol. Last, the enzyme diacylglycerol O-acyltransferase synthesizes triacylglycerol from diacylglycerol and a fatty acyl-CoA.

Pathway: De Novo Triacylglycerol Biosynthesis TG(22:0/i-15:0/i-18:0) (SMP0110024, PW111067)